One subsystem of Fusarium_graminearum_carvefungi_52biomass_shared_interface (JorgeAEP/JorgeEspejel_MasterThesis), a genome-scale metabolic model of Fusarium graminearum: 16 reactions and 21 genes.
The model file names no subsystems; reactions are grouped by the subsystem or pathway that their identifiers have in BiGG, VMH, KEGG or MetaCyc, so a group may be only a fragment of its pathway.

1. 4-aminobutanoate:2-oxoglutarate aminotransferase (2.6.1.19)
   4-aminobutanoate + 2-oxoglutarate + H+ → L-glutamate + succinicate semialdehyde(1-)  (mitochondrion)
   Genes: XP_011324104.1

2. succinate-semialdehyde:NADP+ oxidoreductase (1.2.1.16|1.2.1.79)
   H2O + NADP(3-) + succinicate semialdehyde(1-) → 2 H+ + NADPH(4-) + succinate(2-)  (mitochondrion)
   Genes: XP_011321433.1 or FGSG_03936 or XP_011316578.1 or FGSG_10673 or XP_011326396.1

3. L-Alanine:glyoxylate aminotransferase (2.6.1.44)
   L-alanine zwitterion + glyoxylate → glycine zwitterion + pyruvate  (cytosol)
   Genes: FGSG_10893

4. succinate-semialdehyde:NADP+ oxidoreductase (1.2.1.16|1.2.1.79)
   H2O + NADP(3-) + succinicate semialdehyde(1-) → 2 H+ + NADPH(4-) + succinate(2-)  (cytosol)
   Genes: XP_011321433.1 or FGSG_03936 or XP_011316578.1 or FGSG_10673 or XP_011326396.1

5. L-glutamate:NADP+ oxidoreductase (deaminating) (1.4.1.3|1.4.1.4|1.4.1.13)
   2-oxoglutarate + H+ + NADPH(4-) + ammonium → L-glutamate + H2O + NADP(3-)  (cytosol)
   Genes: XP_011326894.1

6. L-glutamate:NAD+ oxidoreductase (deaminating) (1.4.1.2|1.4.1.3)
   L-glutamate + H2O + NAD(1-) → 2-oxoglutarate + H+ + NADH(2-) + ammonium  (cytosol)
   Genes: XP_011321519.1

7. L-glutamate:NAD+ oxidoreductase (transaminating) (1.4.1.14)
   2-oxoglutarate + L-glutamine zwitterion + H+ + NADH(2-) → 2 L-glutamate + NAD(1-)  (cytosol)
   Genes: XP_011317237.1

8. L-Aspartate:2-oxoglutarate aminotransferase (2.6.1.1)
   L-glutamate + oxaloacetate(2-) ⇌ 2-oxoglutarate + L-aspartate  (cytosol)
   Genes: FGSG_11128 or FGSG_09739

9. L-Citrulline:L-aspartate ligase (AMP-forming) (6.3.4.5)
   L-aspartate + ATP(4-) + L-citrulline zwitterion → AMP(2-) + (N(omega)-L-arginino)succinate(1-) + H+ + diphosphate(3-)  (cytosol)
   Genes: XP_011324722.1 or XP_011317818.1

10. 2-(Nomega-L-arginino)succinate arginine-lyase (fumarate-forming) (4.3.2.1)
   (N(omega)-L-arginino)succinate(1-) ⇌ L-argininium + fumarate(2-)  (cytosol)
   Genes: XP_011322001.1

11. L-aspartate:L-glutamine amido-ligase (AMP-forming) (6.3.5.4)
   L-aspartate + ATP(4-) + L-glutamine zwitterion + H2O → AMP(2-) + L-asparagine zwitterion + L-glutamate + H+ + diphosphate(3-)  (cytosol)
   Genes: FGSG_11396

12. L-asparagine amidohydrolase (3.5.1.1|3.5.1.38|3.5.5.4)
   L-asparagine zwitterion + H2O → L-aspartate + ammonium  (cytosol)
   Genes: FGSG_07410

13. L-glutamate 1-carboxy-lyase (4-aminobutanoate-forming) (4.1.1.15)
   L-glutamate → 4-aminobutanoate + CO2  (cytosol)
   Genes: XP_011317385.1

14. L-Glutamate:ammonia ligase (ADP-forming) (6.3.1.2)
   ATP(4-) + L-glutamate + ammonium → ADP(3-) + L-glutamine zwitterion + H+ + phosphate  (cytosol)
   Genes: FGSG_10043

15. (1.4.1.13|1.4.7.1|3.5.1.2|3.5.1.38|4.3.3.6|6.3.4.2|6.3.5.2|6.3.5.4|6.3.5.5), EC 1.4.1.14, 4.3.2.10, 6.3.5.13
   L-glutamine zwitterion + H2O → L-glutamate + ammonium  (cytosol)
   Genes: XP_011319327.1

16. L-glutamine:D-fructose-6-phosphate isomerase (deaminating) (2.6.1.16)
   beta-D-fructofuranose 6-phosphate(2-) + L-glutamine zwitterion → alpha-D-glucosamine 6-phosphate + L-glutamate  (cytosol)
   Genes: XP_011316972.1

Subsystem: Alanine, aspartate and glutamate metabolism